SRR9222236.asm1 (Gibbons-Lab/2021_microbiome_course_data): PEP-dependent transporter
Organism: an organism or community that the file does not name
4 reactions and 7 genes.
The model file names no subsystems; reactions are grouped by the subsystem or pathway that their identifiers have in BiGG, VMH, KEGG or MetaCyc, so a group may be only a fragment of its pathway.

1. CELLBpts_2
   Cellobiose [extracellular space] + 2 H+ [cytosol] + Phosphoenolpyruvate [cytosol] => Cellobiose 6 phosphate C12H21O14P [cytosol] + Pyruvate [cytosol]
   Genes: k79_114_2

2. GLCADpts
   Alpha D-glucose [extracellular space] + Phosphoenolpyruvate [cytosol] => Alpha-D-glucose 6 phosphate [cytosol] + Pyruvate [cytosol]
   Genes: (k79_16_36 and k79_39_21) or (k79_39_20 and k79_39_21)

3. D-sorbitol transport via PEP:Pyr PTS
   Phosphoenolpyruvate [cytosol] + D-Sorbitol [extracellular space] => Pyruvate [cytosol] + D-Sorbitol 6-phosphate [cytosol]
   Genes: k79_39_22 and k79_39_23

4. TGTpts
   Phosphoenolpyruvate [cytosol] + Tagatose [extracellular space] => Pyruvate [cytosol] + D-Tagatose 6-phosphate [cytosol]
   Genes: k79_23_30